Inositol phosphate metabolism - Bradyrhizobium genosp. L
KEGG pathway bgk00562
Organism: Bradyrhizobium genosp. L (Prokaryotes > Bacteria > Alphaproteobacteria > Bradyrhizobium)
The steps and any description are KEGG's general ones. This genome's genes are matched to them by orthology.
Class: Metabolism > Carbohydrate metabolism

## Reactions
  1D-myo-Inositol 3-phosphate => myo-Inositol. 1D-myo-Inositol 3-phosphate + H2O <=> myo-Inositol + Orthophosphate (R01187, EC 3.1.3.25). Catalysed by myo-inositol-1(or 4)-monophosphatase: IC762_05165, IC762_06535.
  1-Phosphatidyl-D-myo-inositol => Inositol 1-phosphate. 1-Phosphatidyl-D-myo-inositol + H2O <=> Inositol 1-phosphate + 1,2-Diacyl-sn-glycerol (R03332, EC 3.1.4.3). Catalysed by phospholipase C: IC762_21305.
  Inositol 1-phosphate => myo-Inositol. Inositol 1-phosphate + H2O <=> myo-Inositol + Orthophosphate (R01185, EC 3.1.3.25). Catalysed by myo-inositol-1(or 4)-monophosphatase: IC762_05165, IC762_06535.
  3-Oxopropanoate => Acetyl-CoA. 3-Oxopropanoate + CoA + NAD+ <=> Acetyl-CoA + CO2 + NADH + H+ (R00705, EC 1.2.1.18, 1.2.1.27). Catalysed by malonate-semialdehyde dehydrogenase (acetylating) / methylmalonate-semialdehyde dehydrogenase: IC762_15260.
  3-Oxopropanoate => Acetyl-CoA. 3-Oxopropanoate + CoA + NADP+ <=> Acetyl-CoA + CO2 + NADPH + H+ (R00706, EC 1.2.1.18). Catalysed by malonate-semialdehyde dehydrogenase (acetylating) / methylmalonate-semialdehyde dehydrogenase: IC762_15260.
  Glycerone phosphate => D-Glyceraldehyde 3-phosphate. D-Glyceraldehyde 3-phosphate <=> Glycerone phosphate (R01015, EC 5.3.1.1). Catalysed by triosephosphate isomerase (TIM): IC762_19510.
  myo-Inositol 4-phosphate => myo-Inositol. myo-Inositol 4-phosphate + H2O <=> myo-Inositol + Orthophosphate (R01186, EC 3.1.3.25). Catalysed by myo-inositol-1(or 4)-monophosphatase: IC762_05165, IC762_06535.
